Galactose Degradation/Leloir Pathway (SMP0426595)

Organism: Actinobacillus pleuropneumoniae serovar 7 str. AP76
Category: Metabolite Pathway / Metabolic
Propagated by homology from SMP0000903

Description
The degradation of galactose, also known as Leloir pathway, requires 3 main enzymes once Beta-D-galactose has been converted to galactose through an Aldose-1-epimerase. These are: galactokinase , galactose-1-phosphate uridylyltransferase and UDP-glucose 4-epimerase. Beta-D-galactose can be uptaken from the environment through a galactose proton symporter. It can also be produced by lactose degradation involving a lactose permease to uptake lactose from the environment and a beta-galactosidase to turn lactose into Beta-D-galactose. Galactose is degraded through the following process: Beta-D-galactose is introduced into the cytoplasm through a galactose proton symporter, or it can be synthesized from an alpha lactose that is introduced into the cytoplasm through a lactose permease. Alpha lactose interacts with water through a beta-galactosidase resulting in a beta-D-glucose and beta-D-galactose. Beta-D-galactose is isomerized into D-galactose. D-Galactose undergoes phosphorylation through a galactokinase, hence producing galactose 1 phosphate. On the other side of the pathway, a gluose-1-phosphate (product of the interaction of alpha-D-glucose 6-phosphate with a phosphoglucomutase resulting in a alpha-D-glucose-1-phosphate, an isomer of Glucose 1-phosphate, or an isomer of Beta-D-glucose 1-phosphate) interacts with UTP and a hydrogen ion in order to produce a uridine diphosphate glucose. This is followed by the interaction of galactose-1-phosphate with an established amount of uridine diphosphate glucose through a galactose-1-phosphate uridylyltransferase, which in turn output a glucose-1-phosphate and a uridine diphosphate galactose. The glucose -1-phosphate is transformed into a uridine diphosphate glucose through UTP--glucose-1-phosphate uridylyltransferase. The product, uridine diphosphate glucose, can undergo a reversible reaction in which it can be turned into uridine diphosphategalactose through an UDP-glucose 4-epimerase, and so the cycle can keep going as long as more lactose or galactose is imported into the cell.